Microbial metabolism in diverse environments - Athalia rosae (coleseed sawfly)
KEGG pathway aroa01120
Organism: Athalia rosae (coleseed sawfly) (Eukaryotes > Animals > Insects > Hymenoptera)
The steps and any description are KEGG's general ones. This genome's genes are matched to them by orthology.
Class: Pathway map

## Pentose phosphate pathway (Pentose phosphate cycle) (module M00004, complete in this genome)
1. beta-D-Glucose 6-phosphate <=> D-Glucono-1,5-lactone 6-phosphate. beta-D-Glucose 6-phosphate + NADP+ <=> D-Glucono-1,5-lactone 6-phosphate + NADPH + H+ (R02736, EC 1.1.1.363, 1.1.1.49). Catalysed by glucose-6-phosphate 1-dehydrogenase: Zw (105683967). Alternatively: beta-D-Glucose 6-phosphate + NAD+ <=> D-Glucono-1,5-lactone 6-phosphate + NADH + H+ (R10907, EC 1.1.1.363). Catalysed by glucose-6-phosphate 1-dehydrogenase: Zw.
2. D-Glucono-1,5-lactone 6-phosphate <=> 6-Phospho-D-gluconate. D-Glucono-1,5-lactone 6-phosphate + H2O <=> 6-Phospho-D-gluconate (R02035, EC 3.1.1.31). Catalysed by 6-phosphogluconolactonase: Pgls (105686609).
3. 6-Phospho-D-gluconate <=> D-Ribulose 5-phosphate. 6-Phospho-D-gluconate + NADP+ <=> D-Ribulose 5-phosphate + CO2 + NADPH + H+ (R01528, EC 1.1.1.44). Catalysed by 6-phosphogluconate dehydrogenase: Pgd (105691606). Alternatively: 6-Phospho-D-gluconate + NAD+ <=> D-Ribulose 5-phosphate + CO2 + NADH + H+ (R10221, EC 1.1.1.343). Catalysed by 6-phosphogluconate dehydrogenase: Pgd.
4. D-Ribulose 5-phosphate <=> D-Xylulose 5-phosphate (R01529, EC 5.1.3.1). Catalysed by ribulose-phosphate 3-epimerase: Rpe (105684315).
5. From the product of step 3: D-Ribulose 5-phosphate <=> D-Ribose 5-phosphate. D-Ribose 5-phosphate <=> D-Ribulose 5-phosphate (R01056, EC 5.3.1.6). Catalysed by ribose 5-phosphate isomerase A: Rpi (105687750), 125499859.
6. D-Ribose 5-phosphate + D-Xylulose 5-phosphate <=> Sedoheptulose 7-phosphate + D-Glyceraldehyde 3-phosphate. Sedoheptulose 7-phosphate + D-Glyceraldehyde 3-phosphate <=> D-Ribose 5-phosphate + D-Xylulose 5-phosphate (R01641, EC 2.2.1.1). Catalysed by transketolase: 105684745.
7. Sedoheptulose 7-phosphate + D-Glyceraldehyde 3-phosphate <=> D-Erythrose 4-phosphate + D-Fructose 6-phosphate (R08575, EC 2.2.1.2). Catalysed by transaldolase: Taldo (105682893).
8. D-Erythrose 4-phosphate + D-Xylulose 5-phosphate <=> D-Fructose 6-phosphate + D-Glyceraldehyde 3-phosphate. D-Fructose 6-phosphate + D-Glyceraldehyde 3-phosphate <=> D-Erythrose 4-phosphate + D-Xylulose 5-phosphate (R01067, EC 2.2.1.1). Catalysed by transketolase: 105684745.
9. D-Fructose 6-phosphate <=> alpha-D-Glucose 6-phosphate. alpha-D-Glucose 6-phosphate <=> D-Fructose 6-phosphate (R13199, EC 5.3.1.9). Catalysed by glucose-6-phosphate isomerase: Pgi (105684794).
10. alpha-D-Glucose 6-phosphate <=> beta-D-Glucose 6-phosphate (R02739, EC 5.1.3.15, 5.3.1.9). Catalysed by glucose-6-phosphate 1-epimerase: 105691787; glucose-6-phosphate isomerase: Pgi.

## Reductive pentose phosphate cycle (Calvin cycle) (module M00165, partly present)
1. CO2 + D-Ribulose 1,5-bisphosphate <=> 3-Phospho-D-glycerate. Reaction R00024. No gene is listed for this step.
2. 3-Phospho-D-glycerate <=> 3-Phospho-D-glyceroyl phosphate. ATP + 3-Phospho-D-glycerate <=> ADP + 3-Phospho-D-glyceroyl phosphate (R01512, EC 2.7.2.3). Catalysed by phosphoglycerate kinase: Pgk (105683754).
3. 3-Phospho-D-glyceroyl phosphate <=> D-Glyceraldehyde 3-phosphate. D-Glyceraldehyde 3-phosphate + Orthophosphate + NAD+ <=> 3-Phospho-D-glyceroyl phosphate + NADH + H+ (R01061, EC 1.2.1.12). Catalysed by glyceraldehyde 3-phosphate dehydrogenase (phosphorylating): 105692694, 105692733.
4. D-Glyceraldehyde 3-phosphate <=> Glycerone phosphate (R01015, EC 5.3.1.1). Catalysed by triosephosphate isomerase (TIM): Tpi (105687028).
5. D-Glyceraldehyde 3-phosphate + Glycerone phosphate <=> D-Fructose 1,6-bisphosphate. D-Fructose 1,6-bisphosphate <=> Glycerone phosphate + D-Glyceraldehyde 3-phosphate (R01068, EC 4.1.2.13). Catalysed by fructose-bisphosphate aldolase, class I: 105684633, 105684669.
6. D-Fructose 1,6-bisphosphate <=> D-Fructose 6-phosphate. D-Fructose 1,6-bisphosphate + H2O <=> D-Fructose 6-phosphate + Orthophosphate (R00762, EC 3.1.3.11). Catalysed by fructose-1,6-bisphosphatase I: fbp (105688491).
7. D-Fructose 6-phosphate + D-Glyceraldehyde 3-phosphate <=> D-Erythrose 4-phosphate + D-Xylulose 5-phosphate. Reaction R01067 (105684745), as in step 8 of module M00004.
8. D-Erythrose 4-phosphate + Glycerone phosphate <=> Sedoheptulose 1,7-bisphosphate. Sedoheptulose 1,7-bisphosphate <=> Glycerone phosphate + D-Erythrose 4-phosphate (R01829, EC 4.1.2.13). Catalysed by fructose-bisphosphate aldolase, class I: 105684633, 105684669.
9. From the product of step 7: D-Erythrose 4-phosphate + D-Fructose 6-phosphate <=> Sedoheptulose 7-phosphate + D-Glyceraldehyde 3-phosphate. Reaction R08575 (Taldo), as in step 7 of module M00004.
10. From the product of step 8: Sedoheptulose 1,7-bisphosphate <=> Sedoheptulose 7-phosphate. Reaction R01845. No gene is listed for this step.
11. Sedoheptulose 7-phosphate + D-Glyceraldehyde 3-phosphate <=> D-Ribose 5-phosphate + D-Xylulose 5-phosphate. Reaction R01641 (105684745), as in step 6 of module M00004.
12. D-Ribose 5-phosphate <=> D-Ribulose 5-phosphate. Reaction R01056 (Rpi, 125499859), as in step 5 of module M00004.
13. From the product of step 11: D-Xylulose 5-phosphate <=> D-Ribulose 5-phosphate. Reaction R01529 (Rpe), as in step 4 of module M00004.
14. D-Ribulose 5-phosphate <=> D-Ribulose 1,5-bisphosphate. Reaction R01523. No gene is listed for this step.

## Further reactions
* Acetyl-CoA <=> Malonyl-CoA. ATP + Acetyl-CoA + HCO3- <=> ADP + Orthophosphate + Malonyl-CoA (R00742, EC 6.4.1.2). Catalysed by acetyl-CoA carboxylase / biotin carboxylase 1: ACC (105690471).
* 3-Hydroxypropionyl-CoA <=> Propenoyl-CoA. 3-Hydroxypropionyl-CoA <=> Propenoyl-CoA + H2O (R03045, EC 4.2.1.17). Catalysed by enoyl-CoA hydratase: 105689950; enoyl-CoA hydratase / long-chain 3-hydroxyacyl-CoA dehydrogenase: Mtpalpha (105691842).
* Succinate <=> Fumarate. Quinone + Succinate <=> Hydroquinone + Fumarate (R02164, EC 1.3.5.1). Catalysed by succinate dehydrogenase (ubiquinone) flavoprotein subunit: SdhA (105692729); succinate dehydrogenase (ubiquinone) iron-sulfur subunit: 105687704, SdhB (105689859); succinate dehydrogenase (ubiquinone) cytochrome b560 subunit: 105692793; succinate dehydrogenase (ubiquinone) membrane anchor subunit: SdhD (105692441).
* Fumarate <=> (S)-Malate. (S)-Malate <=> Fumarate + H2O (R01082, EC 4.2.1.2). Catalysed by fumarate hydratase, class II: 105686383.
* Crotonoyl-CoA <=> (S)-3-Hydroxybutanoyl-CoA. (S)-3-Hydroxybutanoyl-CoA <=> Crotonoyl-CoA + H2O (R03026, EC 4.2.1.17). Catalysed by enoyl-CoA hydratase: 105689950; enoyl-CoA hydratase / long-chain 3-hydroxyacyl-CoA dehydrogenase: Mtpalpha.
* (S)-3-Hydroxybutanoyl-CoA <=> Acetoacetyl-CoA. (S)-3-Hydroxybutanoyl-CoA + NAD+ <=> Acetoacetyl-CoA + NADH + H+ (R01975, EC 1.1.1.35). Catalysed by 3-hydroxyacyl-CoA dehydrogenase: 105687555.
* Acetoacetyl-CoA <=> Acetyl-CoA. 2 Acetyl-CoA <=> CoA + Acetoacetyl-CoA (R00238, EC 2.3.1.9). Catalysed by acetyl-CoA C-acetyltransferase: Acat2 (105689674), Acat1 (105690718).
* Pyruvate <=> Oxaloacetate. ATP + Pyruvate + HCO3- <=> ADP + Orthophosphate + Oxaloacetate (R00344, EC 6.4.1.1). Catalysed by pyruvate carboxylase: PCB (105686618).
* Oxaloacetate <=> (S)-Malate. (S)-Malate + NAD+ <=> Oxaloacetate + NADH + H+ (R00342, EC 1.1.1.37). Catalysed by malate dehydrogenase: Mdh1 (105684657); malate dehydrogenase: 105689493, Mdh2 (105692302).
* 2-Oxoglutarate <=> Isocitrate. Isocitrate + NADP+ <=> 2-Oxoglutarate + CO2 + NADPH + H+ (R00267, EC 1.1.1.42). Catalysed by isocitrate dehydrogenase: Idh (105691865).
* Isocitrate <=> cis-Aconitate. Isocitrate <=> cis-Aconitate + H2O (R01900, EC 4.2.1.3). Catalysed by aconitate hydratase: 105690815, mAcon1 (105693566).
* cis-Aconitate <=> Citrate. Citrate <=> cis-Aconitate + H2O (R01325, EC 4.2.1.3). Catalysed by aconitate hydratase: 105690815, mAcon1.
* Citrate <=> Acetyl-CoA. ATP + Citrate + CoA <=> ADP + Orthophosphate + Acetyl-CoA + Oxaloacetate (R00352, EC 2.3.3.8). Catalysed by ATP citrate (pro-S)-lyase: ATPCL (105683588).
* Oxaloacetate + Acetyl-CoA <=> Citrate. Citrate + CoA <=> Acetyl-CoA + H2O + Oxaloacetate (R00351, EC 2.3.3.1). Catalysed by citrate synthase: 105684670, kdn (105687037).
* Isocitrate <=> Oxalosuccinate. Isocitrate + NADP+ <=> Oxalosuccinate + NADPH + H+ (R01899, EC 1.1.1.42). Catalysed by isocitrate dehydrogenase: Idh.
* Oxalosuccinate <=> 2-Oxoglutarate. Oxalosuccinate <=> 2-Oxoglutarate + CO2 (R00268, EC 1.1.1.42). Catalysed by isocitrate dehydrogenase: Idh.
* 2-Oxoglutarate <=> L-Glutamate. L-Glutamate + NADP+ + H2O <=> 2-Oxoglutarate + Ammonia + NADPH + H+ (R00248, EC 1.4.1.3). Catalysed by glutamate dehydrogenase (NAD(P)+): Gdh (105684830).
* Glutaryl-CoA <=> Crotonoyl-CoA. Glutaryl-CoA + Electron-transferring flavoprotein <=> Crotonoyl-CoA + Reduced electron-transferring flavoprotein + CO2 (R02488, EC 1.3.8.6). Catalysed by glutaryl-CoA dehydrogenase: 105690978.
* L-2-Aminoadipate <=> 2-Oxoadipate. L-2-Aminoadipate + 2-Oxoglutarate <=> 2-Oxoadipate + L-Glutamate (R01939, EC 2.6.1.39). Catalysed by kynurenine/2-aminoadipate aminotransferase: 105689545, 105692896.
* Glycine <=> L-Serine. 5,10-Methylenetetrahydrofolate + Glycine + H2O <=> Tetrahydrofolate + L-Serine (R00945, EC 2.1.2.1). Catalysed by glycine hydroxymethyltransferase: Shmt (105686852).
* L-Serine <=> Hydroxypyruvate. L-Serine + Glyoxylate <=> Hydroxypyruvate + Glycine (R00588, EC 2.6.1.45). Catalysed by alanine-glyoxylate transaminase / serine-glyoxylate transaminase / serine-pyruvate transaminase: Agxt (105683442).
* Hydroxypyruvate <=> D-Glycerate. D-Glycerate + NAD+ <=> Hydroxypyruvate + NADH + H+ (R01388, EC 1.1.1.81). Catalysed by glyoxylate/hydroxypyruvate reductase: 105684251.
* D-Glycerate <=> 2-Phospho-D-glycerate. D-Glycerate + ATP <=> 2-Phospho-D-glycerate + ADP (R08572, EC 2.7.1.165). Catalysed by glycerate 2-kinase: 105685083, 105687004.
* 2-Phospho-D-glycerate <=> Phosphoenolpyruvate. 2-Phospho-D-glycerate <=> Phosphoenolpyruvate + H2O (R00658, EC 4.2.1.11). Catalysed by enolase 1/2/3: 105684520, Eno (105688297).
* 5-Carboxy-2-pentenoyl-CoA <=> (3S)-3-Hydroxyadipyl-CoA. 5-Carboxy-2-pentenoyl-CoA + H2O <=> (3S)-3-Hydroxyadipyl-CoA (R06942, EC 4.2.1.17). Catalysed by enoyl-CoA hydratase: 105689950; enoyl-CoA hydratase / long-chain 3-hydroxyacyl-CoA dehydrogenase: Mtpalpha.
* (3S)-3-Hydroxyadipyl-CoA <=> 3-Oxoadipyl-CoA. (3S)-3-Hydroxyadipyl-CoA + NAD+ <=> 3-Oxoadipyl-CoA + NADH + H+ (R06941, EC 1.1.1.35). Catalysed by 3-hydroxyacyl-CoA dehydrogenase: 105687555.
* Oxaloacetate <=> L-Aspartate. L-Aspartate + 2-Oxoglutarate <=> Oxaloacetate + L-Glutamate (R00355, EC 2.6.1.1). Catalysed by aspartate aminotransferase, cytoplasmic: Got1 (105693715); aspartate aminotransferase, mitochondrial: 105691062, Got2 (105692805).
* Pyruvate <=> L-Alanine. L-Alanine + 2-Oxoglutarate <=> Pyruvate + L-Glutamate (R00258, EC 2.6.1.2). Catalysed by alanine transaminase: 105688396.
* Acetate <=> Acetyl-CoA. ATP + Acetate + CoA <=> AMP + Diphosphate + Acetyl-CoA (R00235, EC 6.2.1.1). Catalysed by acetyl-CoA synthetase: AcCoAS (105684519).
* Formate + Tetrahydrofolate <=> 10-Formyltetrahydrofolate. Tetrahydrofolate + Formate + ATP <=> ADP + Orthophosphate + 10-Formyltetrahydrofolate (R00943, EC 6.3.4.3). Catalysed by methylenetetrahydrofolate dehydrogenase (NADP+) / methenyltetrahydrofolate cyclohydrolase / formyltetrahydrofolate synthetase: pug (105693956).
* 10-Formyltetrahydrofolate <=> 5,10-Methenyltetrahydrofolate. 5,10-Methenyltetrahydrofolate + H2O <=> 10-Formyltetrahydrofolate + H+ (R01655, EC 3.5.4.9). Catalysed by methylenetetrahydrofolate dehydrogenase (NADP+) / methenyltetrahydrofolate cyclohydrolase / formyltetrahydrofolate synthetase: pug.
* 5,10-Methenyltetrahydrofolate <=> 5,10-Methylenetetrahydrofolate. 5,10-Methylenetetrahydrofolate + NADP+ <=> 5,10-Methenyltetrahydrofolate + NADPH (R01220, EC 1.5.1.5). Catalysed by methylenetetrahydrofolate dehydrogenase (NADP+) / methenyltetrahydrofolate cyclohydrolase / formyltetrahydrofolate synthetase: pug.
* (2R)-3-Sulfolactate <=> 3-Sulfopyruvate. (2R)-3-Sulfolactate + NAD+ <=> 3-Sulfopyruvate + NADH + H+ (R07136, EC 1.1.1.37). Catalysed by malate dehydrogenase: Mdh1; malate dehydrogenase: 105689493, Mdh2.
* 3-Oxopropanoate <=> Acetyl-CoA. 3-Oxopropanoate + CoA + NAD+ <=> Acetyl-CoA + CO2 + NADH + H+ (R00705, EC 1.2.1.18, 1.2.1.27). Catalysed by malonate-semialdehyde dehydrogenase (acetylating) / methylmalonate-semialdehyde dehydrogenase: 105686201.
* 3-Oxopropanoate <=> Acetyl-CoA. 3-Oxopropanoate + CoA + NADP+ <=> Acetyl-CoA + CO2 + NADPH + H+ (R00706, EC 1.2.1.18). Catalysed by malonate-semialdehyde dehydrogenase (acetylating) / methylmalonate-semialdehyde dehydrogenase: 105686201.
* D-Fructose 6-phosphate <=> D-Fructose 1,6-bisphosphate. ATP + D-Fructose 6-phosphate <=> ADP + D-Fructose 1,6-bisphosphate (R00756, EC 2.7.1.11). Catalysed by 6-phosphofructokinase 1: Pfk (105691690).
* (S)-Malate <=> Pyruvate + CO2. (S)-Malate + NADP+ <=> Pyruvate + CO2 + NADPH + H+ (R00216, EC 1.1.1.40). Catalysed by malate dehydrogenase (oxaloacetate-decarboxylating)(NADP+): Men (105688620), 105688621.
* Sulfate <=> Adenylyl sulfate. ATP + Sulfate <=> Diphosphate + Adenylyl sulfate (R00529, EC 2.7.7.4). Catalysed by 3'-phosphoadenosine 5'-phosphosulfate synthase: Papss (105689563).
* Adenylyl sulfate <=> 3'-Phosphoadenylyl sulfate. ATP + Adenylyl sulfate <=> ADP + 3'-Phosphoadenylyl sulfate (R00509, EC 2.7.1.25). Catalysed by 3'-phosphoadenosine 5'-phosphosulfate synthase: Papss.
* Acetaldehyde <=> Acetate. Acetaldehyde + NAD+ + H2O <=> Acetate + NADH + H+ (R00710, EC 1.2.1.3). Catalysed by aldehyde dehydrogenase (NAD+): Aldh (105687801), 105690384; aldehyde dehydrogenase family 7 member A1: Aldh7A1 (105686414).
* Acetaldehyde <=> Acetate. Acetaldehyde + NADP+ + H2O <=> Acetate + NADPH + H+ (R00711, EC 1.2.1.5). Catalysed by aldehyde dehydrogenase (NAD(P)+): 105687538, Aldh-III (105687539).
* Glycolate <=> Glyoxylate. Glycolate + NADP+ <=> Glyoxylate + NADPH + H+ (R00465, EC 1.1.1.79). Catalysed by glyoxylate/hydroxypyruvate reductase: 105684251.
* Glycolate <=> Glyoxylate. Glycolate + Oxygen <=> Glyoxylate + Hydrogen peroxide (R00475, EC 1.1.3.15). Catalysed by (S)-2-hydroxy-acid oxidase: Hao (105689889).
* Succinate <=> Succinyl-CoA. ITP + Succinate + CoA <=> IDP + Orthophosphate + Succinyl-CoA (R00727, EC 6.2.1.4). Catalysed by succinyl-CoA synthetase alpha subunit: Scsalpha1 (105687130); succinyl-CoA synthetase beta subunit: ScsbetaG (105687388).
* Fumarate + Acetoacetate <=> 4-Fumarylacetoacetate. Acetoacetate + Fumarate <=> 4-Fumarylacetoacetate + H2O (R01364, EC 3.7.1.2). Catalysed by fumarylacetoacetase: Faa (105683677).
* Pyruvate <=> Phosphoenolpyruvate. ATP + Pyruvate <=> ADP + Phosphoenolpyruvate (R00200, EC 2.7.1.40). Catalysed by pyruvate kinase: 105683214, 105683215.
* Pyruvate <=> Acetyl-CoA. Pyruvate + CoA + NAD+ <=> Acetyl-CoA + CO2 + NADH + H+ (R00209, EC 1.2.1.104). Catalysed by pyruvate dehydrogenase E1 component subunit alpha: 105687699; pyruvate dehydrogenase E1 component subunit beta: Pdhb (105688237); dihydrolipoyl dehydrogenase: 105691624; pyruvate dehydrogenase E2 component (dihydrolipoyllysine-residue acetyltransferase): muc (105687591), 105692911.
* Succinate semialdehyde <=> Succinate. Succinate semialdehyde + NAD+ + H2O <=> Succinate + NADH + H+ (R00713, EC 1.2.1.24). Catalysed by succinate-semialdehyde dehydrogenase: Ssadh (105685789).
* Oxaloacetate <=> Phosphoenolpyruvate. GTP + Oxaloacetate <=> GDP + Phosphoenolpyruvate + CO2 (R00431, EC 4.1.1.32). Catalysed by phosphoenolpyruvate carboxykinase (GTP): 105692345.
* Oxaloacetate <=> Phosphoenolpyruvate. ITP + Oxaloacetate <=> IDP + Phosphoenolpyruvate + CO2 (R00726, EC 4.1.1.32). Catalysed by phosphoenolpyruvate carboxykinase (GTP): 105692345.
* L-Glutamate <=> L-Glutamine. 2 L-Glutamate + NAD+ <=> L-Glutamine + 2-Oxoglutarate + NADH + H+ (R00093, EC 1.4.1.14). Catalysed by glutamate synthase (NADH): 105689110.
* L-Glutamate <=> 2-Oxoglutarate. L-Glutamate + NAD+ + H2O <=> 2-Oxoglutarate + Ammonia + NADH + H+ (R00243, EC 1.4.1.3). Catalysed by glutamate dehydrogenase (NAD(P)+): Gdh.
* 2-Oxoglutarate <=> Succinyl-CoA. 2-Oxoglutarate + CoA + NAD+ <=> Succinyl-CoA + CO2 + NADH + H+ (R08549, EC 1.2.1.105). Catalysed by 2-oxoglutarate dehydrogenase E1 component: Nc73EF (105688608), 125501839; dihydrolipoyl dehydrogenase: 105691624; 2-oxoglutarate dehydrogenase E2 component (dihydrolipoamide succinyltransferase): 105693952.
* L-Glutamate <=> 4-Aminobutanoate. L-Glutamate <=> 4-Aminobutanoate + CO2 (R00261, EC 4.1.1.15). Catalysed by glutamate decarboxylase: Gad1 (105683801).
* 4-Aminobutanoate <=> Succinate semialdehyde. 4-Aminobutanoate + 2-Oxoglutarate <=> Succinate semialdehyde + L-Glutamate (R01648, EC 2.6.1.19). Catalysed by 4-aminobutyrate aminotransferase / (S)-3-amino-2-methylpropionate transaminase: 105685929.
* L-Glutamate <=> L-Glutamyl-tRNA(Glu). tRNA(Glu) + L-Glutamate + ATP <=> L-Glutamyl-tRNA(Glu) + Diphosphate + AMP (R05578, EC 6.1.1.17). Catalysed by glutamyl-tRNA synthetase: GluRS-m (105686249); bifunctional glutamyl/prolyl-tRNA synthetase: GluProRS (105685052).
* 5-Aminolevulinate <=> Porphobilinogen. 2 5-Aminolevulinate <=> Porphobilinogen + 2 H2O (R00036, EC 4.2.1.24). Catalysed by porphobilinogen synthase: Pbgs (105693624).
* Porphobilinogen <=> Hydroxymethylbilane. 4 Porphobilinogen + H2O <=> Hydroxymethylbilane + 4 Ammonia (R00084, EC 2.5.1.61). Catalysed by hydroxymethylbilane synthase: l(3)02640 (105683318).
* Hydroxymethylbilane <=> Uroporphyrinogen III. Hydroxymethylbilane <=> Uroporphyrinogen III + H2O (R03165, EC 4.2.1.75). Catalysed by uroporphyrinogen-III synthase: Uros1 (105688095).
* Isocitrate <=> 2-Oxoglutarate. Isocitrate + NAD+ <=> 2-Oxoglutarate + CO2 + NADH + H+ (R00709, EC 1.1.1.41). Catalysed by isocitrate dehydrogenase (NAD+): Idh3b (105685807), Idh3g (105692125), Idh3a (105693524).
* 3-Phospho-D-glycerate <=> 3-Phosphonooxypyruvate. 3-Phospho-D-glycerate + NAD+ <=> 3-Phosphonooxypyruvate + NADH + H+ (R01513, EC 1.1.1.95). Catalysed by D-3-phosphoglycerate dehydrogenase / 2-oxoglutarate reductase: 105689035.
* D-Ribose 5-phosphate <=> 5-Phospho-alpha-D-ribose 1-diphosphate. ATP + D-Ribose 5-phosphate <=> AMP + 5-Phospho-alpha-D-ribose 1-diphosphate (R01049, EC 2.7.6.1). Catalysed by ribose-phosphate pyrophosphokinase: Prps (105686469).
* L-2-Aminoadipate 6-semialdehyde <=> L-2-Aminoadipate. L-2-Aminoadipate 6-semialdehyde + NAD+ + H2O <=> L-2-Aminoadipate + NADH + H+ (R03102, EC 1.2.1.31). Catalysed by aldehyde dehydrogenase family 7 member A1: Aldh7A1.
* L-2-Aminoadipate 6-semialdehyde <=> L-2-Aminoadipate. L-2-Aminoadipate 6-semialdehyde + NADP+ + H2O <=> L-2-Aminoadipate + NADPH + H+ (R03103, EC 1.2.1.31). Catalysed by aldehyde dehydrogenase family 7 member A1: Aldh7A1.
* L-Serine <=> 5,10-Methylenetetrahydromethanopterin. L-Serine + 5,6,7,8-Tetrahydromethanopterin <=> 5,10-Methylenetetrahydromethanopterin + Glycine + H2O (R09099, EC 2.1.2.1). Catalysed by glycine hydroxymethyltransferase: Shmt.
* 2-Phospho-D-glycerate <=> 3-Phospho-D-glycerate (R01518, EC 5.4.2.11). Catalysed by 2,3-bisphosphoglycerate-dependent phosphoglycerate mutase: Pglym78 (105691937).
* alpha-D-Glucose 6-phosphate <=> beta-D-Fructose 6-phosphate (R02740, EC 5.3.1.9). Catalysed by glucose-6-phosphate isomerase: Pgi.
* Homogentisate <=> 4-Maleylacetoacetate. Homogentisate + Oxygen <=> 4-Maleylacetoacetate (R02519, EC 1.13.11.5). Catalysed by homogentisate 1,2-dioxygenase: hgo (105689145).
* 4-Maleylacetoacetate <=> 4-Fumarylacetoacetate (R03181, EC 5.2.1.2). Catalysed by maleylacetoacetate isomerase: 105686472.
* S-(Hydroxymethyl)glutathione <=> S-Formylglutathione. S-(Hydroxymethyl)glutathione + NAD+ <=> S-Formylglutathione + NADH + H+ (R06983, EC 1.1.1.284). Catalysed by S-(hydroxymethyl)glutathione dehydrogenase / alcohol dehydrogenase: Fdh (105693548).
* S-Formylglutathione <=> Formate. S-Formylglutathione + H2O <=> Formate + Glutathione (R00527, EC 3.1.2.12). Catalysed by S-formylglutathione hydrolase: 105688044.
* Xanthine <=> Urate. Xanthine + NAD+ + H2O <=> Urate + NADH + H+ (R02103, EC 1.17.1.4). Catalysed by xanthine dehydrogenase/oxidase: 105683935, ry (105684790).
* Urate <=> 5-Hydroxyisourate. Urate + Oxygen + H2O <=> 5-Hydroxyisourate + Hydrogen peroxide (R02106, EC 1.7.3.3). Catalysed by urate oxidase: 105689784.
* (S)-Allantoin <=> Allantoate. (S)-Allantoin + H2O <=> Allantoate (R02425, EC 3.5.2.5). Catalysed by allantoinase: 105691679.
* Allantoate <=> (S)-Ureidoglycolate + Urea. Allantoate + H2O <=> (S)-Ureidoglycolate + Urea (R02422, EC 3.5.3.4). Catalysed by allantoicase: 105689090.
* Ammonia <=> L-Glutamine. ATP + L-Glutamate + Ammonia <=> ADP + Orthophosphate + L-Glutamine (R00253, EC 6.3.1.2). Catalysed by glutamine synthetase: Gs2 (105687786).
* 1,3,7-Trimethyluric acid <=> 3,6,8-Trimethylallantoin. 1,3,7-Trimethyluric acid + Oxygen + 2 H2O <=> 3,6,8-Trimethylallantoin + CO2 + Hydrogen peroxide (R07981, EC 1.7.3.3). Catalysed by urate oxidase: 105689784.
* 3'-Phosphoadenylyl sulfate <=> Adenylyl sulfate. 3'-Phosphoadenylyl sulfate + H2O <=> Adenylyl sulfate + Orthophosphate (R00508, EC 3.1.3.7). Catalysed by 3'(2'), 5'-bisphosphate nucleotidase: 105686805; Golgi-resident PAP phosphatase: 105692427.
* Hydrogen sulfide <=> S-Sulfanylglutathione. Hydrogen sulfide + Glutathione + Quinone <=> S-Sulfanylglutathione + Hydroquinone (R11929, EC 1.8.5.8). Catalysed by eukaryotic sulfide quinone oxidoreductase: Sqor (105687259).
* S-Sulfanylglutathione <=> Sulfite. S-Sulfanylglutathione + Oxygen + H2O <=> Glutathione + Sulfite (R08678, EC 1.13.11.18). Catalysed by sulfur dioxygenase: sprt (105683564), 105692464.
* Methanethiol <=> Hydrogen sulfide. Methanethiol + Oxygen + H2O <=> Hydrogen sulfide + Formaldehyde + Hydrogen peroxide (R01851, EC 1.8.3.4). Catalysed by methanethiol oxidase: 105687755.
* D-Glucose 1-phosphate <=> UDP-glucose. UTP + D-Glucose 1-phosphate <=> Diphosphate + UDP-glucose (R00289, EC 2.7.7.9). Catalysed by UTP--glucose-1-phosphate uridylyltransferase: UGP (105685188).
* UDP-glucose <=> UDP-glucuronate. UDP-glucose + H2O + 2 NAD+ <=> UDP-glucuronate + 2 NADH + 2 H+ (R00286, EC 1.1.1.22). Catalysed by UDPglucose 6-dehydrogenase: sgl (105687668).
* O-Phospho-L-serine <=> L-Serine. O-Phospho-L-serine + H2O <=> L-Serine + Orthophosphate (R00582, EC 3.1.3.3). Catalysed by phosphoserine phosphatase: aay (105685461).
* Ethanol <=> Acetaldehyde. Ethanol + NADP+ <=> Acetaldehyde + NADPH + H+ (R00746, EC 1.1.1.2). Catalysed by alcohol dehydrogenase (NADP+): 105693440.
* Ethanol <=> Acetaldehyde. Ethanol + NAD+ <=> Acetaldehyde + NADH + H+ (R00754, EC 1.1.1.1). Catalysed by S-(hydroxymethyl)glutathione dehydrogenase / alcohol dehydrogenase: Fdh.
* D-Fructose <=> D-Fructose 1-phosphate. ATP + D-Fructose <=> ADP + D-Fructose 1-phosphate (R00866, EC 2.7.1.3). Catalysed by ketohexokinase: 105688383.
* D-Fructose 1-phosphate <=> Glycerone phosphate. D-Fructose 1-phosphate <=> Glycerone phosphate + D-Glyceraldehyde (R02568, EC 4.1.2.13). Catalysed by fructose-bisphosphate aldolase, class I: 105684633, 105684669.
* alpha-D-Glucose <=> beta-D-Glucose (R01602, EC 5.1.3.3). Catalysed by aldose 1-epimerase: 105686445, 105688496.
* D-Glucono-1,5-lactone <=> D-Gluconic acid. D-Glucono-1,5-lactone + H2O <=> D-Gluconic acid (R01519, EC 3.1.1.17). Catalysed by gluconolactonase: 105683656, 105687093.
* beta-D-Glucose <=> beta-D-Glucose 6-phosphate. ATP + beta-D-Glucose <=> ADP + beta-D-Glucose 6-phosphate (R01600, EC 2.7.1.1). Catalysed by hexokinase: 105683544, Hex-A (105693417).
* beta-D-Glucose <=> beta-D-Glucose 6-phosphate. beta-D-Glucose + ADP <=> beta-D-Glucose 6-phosphate + AMP (R09086, EC 2.7.1.147). Catalysed by ADP-dependent glucokinase: 105687168.
* alpha-D-Glucose <=> alpha-D-Glucose 6-phosphate. ATP + alpha-D-Glucose <=> ADP + alpha-D-Glucose 6-phosphate (R01786, EC 2.7.1.1). Catalysed by hexokinase: 105683544, Hex-A.
* alpha-D-Glucose <=> alpha-D-Glucose 6-phosphate. alpha-D-Glucose + ADP <=> alpha-D-Glucose 6-phosphate + AMP (R09085, EC 2.7.1.147). Catalysed by ADP-dependent glucokinase: 105687168.
* D-Glucose 1-phosphate <=> alpha-D-Glucose 6-phosphate (R00959, EC 5.4.2.2). Catalysed by phosphoglucomutase: Pgm1 (105692766); phosphoglucomutase / phosphopentomutase: Pgm2a (105684651).
* Butanoyl-CoA <=> Crotonoyl-CoA. Butanoyl-CoA + FAD <=> FADH2 + Crotonoyl-CoA (R01175, EC 1.3.8.1). Catalysed by butyryl-CoA dehydrogenase: Arc42 (105684831).
* Benzoyl phosphate <=> Benzoate. Benzoyl phosphate + H2O <=> Benzoate + Orthophosphate (R01421, EC 3.6.1.7). Catalysed by acylphosphatase: 105684614, 105693771.
* Pyridoxamine <=> Pyridoxal. Pyridoxamine + H2O + Oxygen <=> Pyridoxal + Ammonia + Hydrogen peroxide (R01710, EC 1.4.3.5). Catalysed by pyridoxamine 5'-phosphate oxidase: 105691203, 105693770.
* Pyridoxine <=> Pyridoxal. Pyridoxine + Oxygen <=> Pyridoxal + Hydrogen peroxide (R01711, EC 1.4.3.5). Catalysed by pyridoxamine 5'-phosphate oxidase: 105691203, 105693770.
* L-Threonine <=> Glycine. L-Threonine <=> Glycine + Acetaldehyde (R00751, EC 4.1.2.48). Catalysed by threonine aldolase: 105685496.
* (S)-Lactate <=> Pyruvate. (S)-Lactate + NAD+ <=> Pyruvate + NADH + H+ (R00703, EC 1.1.1.27). Catalysed by L-lactate dehydrogenase: 105691036, 105691048, 105691050, 125502051.
* epsilon-Caprolactone <=> 6-Hydroxyhexanoic acid. epsilon-Caprolactone + H2O <=> 6-Hydroxyhexanoic acid (R03751, EC 3.1.1.17). Catalysed by gluconolactonase: 105683656, 105687093.
* 6-Hydroxyhexanoic acid <=> Adipate semialdehyde. 6-Hydroxyhexanoic acid + NADP+ <=> Adipate semialdehyde + NADPH + H+ (R05231, EC 1.1.1.2). Catalysed by alcohol dehydrogenase (NADP+): 105693440.
* 3-Hydroxy-3-(4-methylpent-3-en-1-yl)glutaryl-CoA <=> 7-Methyl-3-oxo-6-octenoyl-CoA. 3-Hydroxy-3-(4-methylpent-3-en-1-yl)glutaryl-CoA <=> 7-Methyl-3-oxo-6-octenoyl-CoA + Acetate (R08090, EC 4.1.3.4). Catalysed by hydroxymethylglutaryl-CoA lyase: Hmgcl (105688292).
* 3-Hydroxy-5-methylhex-4-enoyl-CoA <=> 5-Methyl-3-oxo-4-hexenoyl-CoA. 3-Hydroxy-5-methylhex-4-enoyl-CoA + NAD+ <=> 5-Methyl-3-oxo-4-hexenoyl-CoA + NADH + H+ (R08094, EC 1.1.1.35). Catalysed by 3-hydroxyacyl-CoA dehydrogenase: 105687555.
* O-Phospho-L-serine <=> 3-Phosphonooxypyruvate. O-Phospho-L-serine + 2-Oxoglutarate <=> 3-Phosphonooxypyruvate + L-Glutamate (R04173, EC 2.6.1.52). Catalysed by phosphoserine aminotransferase: 105688631.
* Chloroacetaldehyde <=> Chloroacetic acid. Chloroacetaldehyde + NAD+ + H2O <=> Chloroacetic acid + NADH + H+ (R05286, EC 1.2.1.3). Catalysed by aldehyde dehydrogenase (NAD+): Aldh, 105690384.
* trans-3-Chloro-2-propene-1-ol <=> trans-3-Chloroallyl aldehyde. trans-3-Chloro-2-propene-1-ol + NAD+ <=> trans-3-Chloroallyl aldehyde + NADH + H+ (R05233, EC 1.1.1.1). Catalysed by S-(hydroxymethyl)glutathione dehydrogenase / alcohol dehydrogenase: Fdh.
* trans-3-Chloroallyl aldehyde <=> trans-3-Chloroacrylic acid. trans-3-Chloroallyl aldehyde + H2O <=> trans-3-Chloroacrylic acid + 2 H+ (R05237, EC 1.2.1.3). Catalysed by aldehyde dehydrogenase (NAD+): Aldh, 105690384.
* cis-3-Chloro-2-propene-1-ol <=> cis-3-Chloroallyl aldehyde. cis-3-Chloro-2-propene-1-ol + NAD+ <=> cis-3-Chloroallyl aldehyde + NADH + H+ (R05234, EC 1.1.1.1). Catalysed by S-(hydroxymethyl)glutathione dehydrogenase / alcohol dehydrogenase: Fdh.
* cis-3-Chloroallyl aldehyde <=> cis-3-Chloroacrylic acid. cis-3-Chloroallyl aldehyde + H2O <=> cis-3-Chloroacrylic acid + 2 H+ (R05238, EC 1.2.1.3). Catalysed by aldehyde dehydrogenase (NAD+): Aldh, 105690384.
* Phenylacetaldehyde <=> Phenylacetic acid. Phenylacetaldehyde + NAD+ + H2O <=> Phenylacetic acid + NADH + H+ (R02536, EC 1.2.1.5). Catalysed by aldehyde dehydrogenase (NAD(P)+): 105687538, Aldh-III.
* Phenylacetaldehyde <=> Phenylacetic acid. Phenylacetaldehyde + NADP+ + H2O <=> Phenylacetic acid + NADPH + H+ (R02537, EC 1.2.1.5). Catalysed by aldehyde dehydrogenase (NAD(P)+): 105687538, Aldh-III.
* 1-Hydroxymethylnaphthalene <=> 1-Naphthaldehyde. 1-Hydroxymethylnaphthalene + NAD+ <=> 1-Naphthaldehyde + NADH + H+ (R06917, EC 1.1.1.1). Catalysed by S-(hydroxymethyl)glutathione dehydrogenase / alcohol dehydrogenase: Fdh.
* (2-Naphthyl)methanol <=> 2-Naphthaldehyde. (2-Naphthyl)methanol + NAD+ <=> 2-Naphthaldehyde + NADH + H+ (R06927, EC 1.1.1.1). Catalysed by S-(hydroxymethyl)glutathione dehydrogenase / alcohol dehydrogenase: Fdh.
* L-Fuconate <=> 2-Dehydro-3-deoxy-L-fuconate. L-Fuconate <=> 2-Dehydro-3-deoxy-L-fuconate + H2O (R03688, EC 4.2.1.68). Catalysed by L-fuconate dehydratase: 105693727.

## Other genes on the map
* Amacr (105689546): alpha-methylacyl-CoA racemase [K01796; EC 5.1.99.4]

## Modules complete in this genome
* Pentose phosphate pathway (Pentose phosphate cycle) (M00004)
* Pentose phosphate pathway, oxidative phase, glucose-6P => ribulose-5P (M00006)
* Pentose phosphate pathway, non-oxidative phase, fructose-6P => ribose-5P (M00007)
